superpathway of chorismate metabolism in Escherichia coli 83972
Subsystem of Escherichia_16 (cgj-tang/MAMBO_MCMC_run), a genome-scale metabolic model of Escherichia coli 83972. It holds 3 reactions and 3 genes.
The model file names no subsystems; reactions are grouped by the subsystem or pathway that their identifiers have in BiGG, VMH, KEGG or MetaCyc, so a group may be only a fragment of its pathway.

reaction | equation | compartment | EC | gene rule | PMID
GTP 7,8-8,9-dihydrolase | H2O + GTP → Formate + H+ + 7,8-Dihydroneopterin 3'-triphosphate | cytosol_0 | 3.5.4.16 | (fig|525281.3.peg.3957) or (fig|525281.3.peg.3167) | -
ATP:2,3-dihydroxybenzoate adenylyltransferase | ATP + 2,3-Dihydroxybenzoate ⇌ PPi + (2,3-Dihydroxybenzoyl)adenylate | cytosol_0 | 2.7.7.58 | fig|525281.3.peg.2343 | -
1,4-dihydroxy-2-naphthoate octaprenyltransferase | 1-4-Dihydroxy-2-naphthoate + Farnesylfarnesylgeraniol → CO2 + PPi + 2-Demethylmenaquinol 8 | cytosol_0 | 2.5.1.74 | unknown gene | -

Genes: fig|525281.3.peg.3957, fig|525281.3.peg.3167, fig|525281.3.peg.2343